pyrimidine deoxyribonucleotides de novo biosynthesis III in an organism or community that the file does not name
Subsystem of output_orthofinder_from_IAI1 (PaulineGHG/aucomana), a genome-scale metabolic model of an organism or community that the file does not name. It holds 7 reactions and 7 genes.

- CDP + a reduced thioredoxin → dCDP + an oxidized thioredoxin + H2O in the cytosol. ribonucleoside-diphosphate reductase 2, encoded by (c3229) or (c2777) or (c3228) or (c2776).
- dCDP + ATP → dCTP + ADP in the cytosol. multifunctional nucleoside diphosphate kinase and apyrimidinic endonuclease and 3'-phosphodiesterase, encoded by c3041.
- ATP + dTMP → ADP + dTDP in the cytosol. thymidylate kinase, encoded by c1370.
- dTDP + ATP → dTTP + ADP in the cytosol. multifunctional nucleoside diphosphate kinase and apyrimidinic endonuclease and 3'-phosphodiesterase, encoded by c3041.
- UDP + a reduced thioredoxin → dUDP + an oxidized thioredoxin + H2O in the cytosol. ribonucleoside-diphosphate reductase 2, encoded by (c3229) or (c2777) or (c3228) or (c2776).
- dUDP + ATP → dUTP + ADP in the cytosol. multifunctional nucleoside diphosphate kinase and apyrimidinic endonuclease and 3'-phosphodiesterase, encoded by c3041.
- dUTP + H2O → H+ + dUMP + diphosphate in the cytosol. deoxyuridinetriphosphatase, encoded by c4464.

Genes: c3229, c2777, c3228, c2776, c3041, c1370, c4464